Model Exported from COBRA Toolbox (hongzhonglu/yeast_GEM_multi_omics_analysis): Tryptophan metabolism
Organism: Saccharomyces cerevisiae S288C
13 reactions and 12 genes.

reaction | equation | compartment | EC | gene rule | PMID
r_0176: aldehyde dehydrogenase (indole-3-acetaldehyde, NAD) | H2O + indol-3-ylacetaldehyde + NAD → 2 H+ + indole-3-acetate + NADH | cytoplasm | - | ALD4 [YOR374W] | -
r_0178: aldehyde dehydrogenase (indole-3-acetaldehyde, NADP) | H2O + indol-3-ylacetaldehyde + NADP(+) → 2 H+ + indole-3-acetate + NADPH | cytoplasm | - | ALD5 [YER073W] or ALD4 [YOR374W] | -
r_0567: indole-3-pyruvate decarboxylase | H+ + indole-3-pyruvate → carbon dioxide + indol-3-ylacetaldehyde | cytoplasm | - | PDC6 [YGR087C] or PDC1 [YLR044C] or PDC5 [YLR134W] | -
r_0177: aldehyde dehydrogenase (indole-3-acetaldehyde, NADP) | H2O + indol-3-ylacetaldehyde + NADP(+) → 2 H+ + indole-3-acetate + NADPH | cytoplasm | - | ALD6 [YPL061W] | -
r_4294: Indole-3-acetaldehyde:NAD+ oxidoreductase | H2O + indol-3-ylacetaldehyde + NAD → 2 H+ + indole-3-acetate + NADH | cytoplasm | - | HFD1 [YMR110C] | -
r_0694: L-tryptophan:oxygen 2,3-oxidoreductase (decyclizing) | L-tryptophan + oxygen → N-formyl-L-kynurenine | cytoplasm | - | BNA2 [YJR078W] | -
r_0762: N-formyl-L-kynurenine amidohydrolase | H2O + N-formyl-L-kynurenine → formate + H+ + L-kynurenine | cytoplasm | - | BNA7 [YDR428C] | -
r_0671: kynurenine 3-monooxygenase | H+ + L-kynurenine + NADPH + oxygen → 3-hydroxy-L-kynurenine + H2O + NADP(+) | cytoplasm | - | BNA4 [YBL098W] | -
r_0045: 3-hydroxy-L-kynurenine hydrolase | 3-hydroxy-L-kynurenine + H2O → 3-hydroxyanthranilate + H+ + L-alanine | cytoplasm | - | BNA5 [YLR231C] | -
r_0058: 3-hydroxyanthranilate 3,4-dioxygenase | 3-hydroxyanthranilate + oxygen → 2-amino-3-carboxymuconate-6-semialdehyde | cytoplasm | - | BNA1 [YJR025C] | -
r_2114: spontaneous 2-amino-3-carboxymuconate-6-semialdehyde to quinolinate | 2-amino-3-carboxymuconate-6-semialdehyde → H+ + H2O + quinolinate | cytoplasm | - | - | -
r_2113: spontaneous kynurenic acid to quinaldic acid | 2 H+ + NADPH + kynurenic acid → H2O + NADP(+) + quinaldic acid | cytoplasm | - | - | -
r_4301: 5-Hydroxyindoleacetaldehyde:NAD+ oxidoreductase | H2O + NAD + 5-Hydroxyindoleacetaldehyde ⇌ 2 H+ + NADH + 5-Hydroxyindoleacetate | cytoplasm | - | HFD1 [YMR110C] | -